Lactobacillus curvatus strain MRS6 (Tjmoutinho/Lactobacillus): Methane metabolism
Organism: Latilactobacillus curvatus
4 reactions and 5 genes.
The model file names no subsystems; reactions are grouped by the subsystem or pathway that their identifiers have in BiGG, VMH, KEGG or MetaCyc, so a group may be only a fragment of its pathway.

reaction | equation | compartment | EC | gene rule | PMID
D-arabino-hex-3-ulose-6-phosphate isomerase | D-arabino-6-Phospho-hex-3-ulose <=> D-fructose-6-phosphate | cytosol | 5.3.1.27 | 28038__SBML_DOT1SBML_DOT__peg_._1336 | -
ATP:D-fructose-6-phosphate 1-phosphotransferase | ATP + D-fructose-6-phosphate <=> ADP + H+ + D-fructose-1,6-bisphosphate | cytosol | 2.7.1.11 | 28038__SBML_DOT1SBML_DOT__peg_._1225 or 28038__SBML_DOT1SBML_DOT__peg_._188 | -
D-Fructose-1,6-bisphosphate 1-phosphohydrolase | H2O + D-fructose-1,6-bisphosphate => Phosphate + D-fructose-6-phosphate | cytosol | 3.1.3.11 | 28038__SBML_DOT1SBML_DOT__peg_._209 | -
D-fructose-1,6-bisphosphate D-glyceraldehyde-3-phosphate-lyase (glycerone-phosphate-forming) | D-fructose-1,6-bisphosphate <=> Glycerone-phosphate + Glyceraldehyde3-phosphate | cytosol | 4.1.2.13 | 28038__SBML_DOT1SBML_DOT__peg_._496 | -

Genes: 28038__SBML_DOT1SBML_DOT__peg_._1225, 28038__SBML_DOT1SBML_DOT__peg_._188, 28038__SBML_DOT1SBML_DOT__peg_._209, 28038__SBML_DOT1SBML_DOT__peg_._496, 28038__SBML_DOT1SBML_DOT__peg_._1336